One subsystem of AGORA2 Escherichia coli O104 H4 str Ec11 5603, a genome-scale metabolic model of Escherichia coli O104 H4 str Ec11 5603, version 2.01: 3 reactions and 2 genes.

reaction | equation | compartment | EC | gene rule | PMID
3-Hydroxy-OPC4-CoA :NAD+ Oxidoreductase | 3-Hydroxy-OPC4-CoA + Nicotinamide adenine dinucleotide <-> 3-Oxo-OPC4-CoA + proton + Nicotinamide adenine dinucleotide - reduced | cytosol | - | BAE71_RS24685 or BAE71_RS15945 | -
3-Hydroxy-OPC6-CoA:NAD+ Oxidoreductase | 3-Hydroxy-OPC6-CoA + Nicotinamide adenine dinucleotide <-> 3-Oxo-OPC6-CoA + proton + Nicotinamide adenine dinucleotide - reduced | cytosol | - | BAE71_RS24685 or BAE71_RS15945 | -
3-Hydroxy-OPC8-CoA:NAD+ Oxidoreductase | 3-Hydroxy-OPC8-CoA + Nicotinamide adenine dinucleotide <-> 3-Oxo-OPC8-CoA + proton + Nicotinamide adenine dinucleotide - reduced | cytosol | - | BAE71_RS24685 or BAE71_RS15945 | -

Genes: BAE71_RS24685, BAE71_RS15945

Subsystem: Fatty acid biosynthesis